Pathway: Degradation of aromatic compounds - Streptomyces leeuwenhoekii
KEGG pathway sle01220
Organism: Streptomyces leeuwenhoekii (Prokaryotes > Bacteria > Actinomycetota > Streptomyces)
Projected from a reference pathway through KEGG orthologs, so not all of it need apply to this organism.
Class: Pathway map

## Reactions
* Catechol => 2-Hydroxymuconate semialdehyde. Catechol + Oxygen <=> 2-Hydroxymuconate semialdehyde (R00816, EC 1.13.11.2). Catalysed by catechol 2,3-dioxygenase: sle_08610.
* 4-Hydroxy-2-oxopentanoate => Pyruvate + Acetaldehyde. Acetaldehyde + Pyruvate <=> 4-Hydroxy-2-oxopentanoate (R00750, EC 4.1.3.39). Catalysed by 4-hydroxy 2-oxovalerate aldolase: sle_57500.
* 4-Methylcatechol => 2-Hydroxy-5-methyl-cis,cis-muconic semialdehyde. 4-Methylcatechol + Oxygen <=> 2-Hydroxy-5-methyl-cis,cis-muconic semialdehyde (R05295, EC 1.13.11.2). Catalysed by catechol 2,3-dioxygenase: sle_08610.
* trans-Cinnamate => cis-3-(3-Carboxyethenyl)-3,5-cyclohexadiene-1,2-diol. trans-Cinnamate + Oxygen + NADH + H+ <=> cis-3-(3-Carboxyethenyl)-3,5-cyclohexadiene-1,2-diol + NAD+ (R06783, EC 1.14.12.19). Catalysed by 3-phenylpropionate/trans-cinnamate dioxygenase ferredoxin reductase component: sle_47430, sle_50330; 3-phenylpropionate/trans-cinnamate dioxygenase ferredoxin component: sle_52180.
* trans-3-Hydroxycinnamate => trans-2,3-Dihydroxycinnamate. trans-3-Hydroxycinnamate + Oxygen + NADH + H+ <=> trans-2,3-Dihydroxycinnamate + H2O + NAD+ (R06787, EC 1.14.13.127). Catalysed by 3-(3-hydroxy-phenyl)propionate hydroxylase: sle_19000.
* p-Tolualdehyde => Toluate. p-Tolualdehyde + NADP+ + H2O <=> Toluate + NADPH + H+ (R05289, EC 1.2.1.28). Catalysed by benzaldehyde dehydrogenase (NAD): sle_66310.
* 2-Methylbenzaldehyde => o-Toluate. 2-Methylbenzaldehyde + NADP+ + H2O <=> o-Toluate + NADPH + H+ (R05663, EC 1.2.1.28). Catalysed by benzaldehyde dehydrogenase (NAD): sle_66310.
* 3-Methylbenzaldehyde => m-Methylbenzoate. 3-Methylbenzaldehyde + NADP+ + H2O <=> m-Methylbenzoate + NADPH + H+ (R05664, EC 1.2.1.28). Catalysed by benzaldehyde dehydrogenase (NAD): sle_66310.
* 5-Carboxymethyl-2-hydroxymuconate <=> 5-Carboxy-2-oxohept-3-enedioate (R04379, EC 5.3.3.10). Catalysed by 5-carboxymethyl-2-hydroxymuconate isomerase: sle_08990, sle_49330.
* 2-Oxo-2,3-dihydrofuran-5-acetate => 3-Oxoadipate. 2-Oxo-2,3-dihydrofuran-5-acetate + H2O <=> 3-Oxoadipate (R02991, EC 3.1.1.24). Catalysed by 3-oxoadipate enol-lactonase / 4-carboxymuconolactone decarboxylase: sle_11280, sle_13730.
* Benzaldehyde => Benzoate. Benzaldehyde + NAD+ + H2O <=> Benzoate + NADH + H+ (R01419, EC 1.2.1.28). Catalysed by benzaldehyde dehydrogenase (NAD): sle_66310.
* 3,4-Dihydroxybenzoate => 3-Carboxy-cis,cis-muconate. 3,4-Dihydroxybenzoate + Oxygen <=> 3-Carboxy-cis,cis-muconate (R01631, EC 1.13.11.3). Catalysed by protocatechuate 3,4-dioxygenase, alpha subunit: sle_11260; protocatechuate 3,4-dioxygenase, beta subunit: sle_11250.
* 3-Carboxy-cis,cis-muconate => 2-Carboxy-2,5-dihydro-5-oxofuran-2-acetate. 2-Carboxy-2,5-dihydro-5-oxofuran-2-acetate <=> 3-Carboxy-cis,cis-muconate (R03307, EC 5.5.1.2). Catalysed by 3-carboxy-cis,cis-muconate cycloisomerase: sle_11270.
* 2-Carboxy-2,5-dihydro-5-oxofuran-2-acetate => 2-Oxo-2,3-dihydrofuran-5-acetate. 2-Carboxy-2,5-dihydro-5-oxofuran-2-acetate <=> 2-Oxo-2,3-dihydrofuran-5-acetate + CO2 (R03470, EC 4.1.1.44). Catalysed by 4-carboxymuconolactone decarboxylase: sle_59830; 3-oxoadipate enol-lactonase / 4-carboxymuconolactone decarboxylase: sle_11280, sle_13730.
* 4-Hydroxybenzoate => 3,4-Dihydroxybenzoate. 4-Hydroxybenzoate + Oxygen + NADPH + H+ <=> 3,4-Dihydroxybenzoate + NADP+ + H2O (R01298, EC 1.14.13.2). Catalysed by p-hydroxybenzoate 3-monooxygenase: sle_01860, sle_41900, sle_57900.
* 2,3-Dihydroxytoluene => 2-Hydroxy-6-keto-2,4-heptadienoate. 2,3-Dihydroxytoluene + Oxygen <=> 2-Hydroxy-6-keto-2,4-heptadienoate (R04089, EC 1.13.11.2). Catalysed by catechol 2,3-dioxygenase: sle_08610.
* 3-Hydroxybenzaldehyde => 3-Hydroxybenzoate. 3-Hydroxybenzaldehyde + NAD+ + H2O <=> 3-Hydroxybenzoate + NADH + H+ (R07667, EC 1.2.1.28). Catalysed by benzaldehyde dehydrogenase (NAD): sle_66310.
* Phenol => 4-Hydroxybenzoate. 4-Hydroxybenzoate <=> Phenol + CO2 (R01238, EC 4.1.1.61). Catalysed by vanillate/4-hydroxybenzoate decarboxylase subunit C: sle_04260; flavin prenyltransferase: sle_04270, sle_31090; vanillate/4-hydroxybenzoate decarboxylase subunit D: sle_04250.
* epsilon-Caprolactone => 6-Hydroxyhexanoic acid. epsilon-Caprolactone + H2O <=> 6-Hydroxyhexanoic acid (R03751, EC 3.1.1.17). Catalysed by gluconolactonase: sle_45020.
* Adipate semialdehyde => Adipate. Adipate semialdehyde + NADP+ + H2O <=> Adipate + NADPH + H+ (R05099, EC 1.2.1.4). Catalysed by NADP-dependent aldehyde dehydrogenase: sle_52630.
* 3-Vinylcatechol => 2-Hydroxy-6-oxoocta-2,4,7-trienoate. 3-Vinylcatechol + Oxygen <=> 2-Hydroxy-6-oxoocta-2,4,7-trienoate (R05404, EC 1.13.11.2). Catalysed by catechol 2,3-dioxygenase: sle_08610.
* 2,4-Dichlorophenol => 3,5-Dichlorocatechol. 2,4-Dichlorophenol + Oxygen + NADPH + H+ <=> 3,5-Dichlorocatechol + NADP+ + H2O (R03997, EC 1.14.13.20). Catalysed by 2,4-dichlorophenol 6-monooxygenase: sle_04010.
* 2-Chloromaleylacetate => 2-Maleylacetate. 2-Chloromaleylacetate + NADH <=> 2-Maleylacetate + NAD+ + Cl- (R05355, EC 1.3.1.32). Catalysed by maleylacetate reductase: sle_04020.
* 4-Chlorophenol => 4-Chlorocatechol. 4-Chlorophenol + Oxygen + NADPH + H+ <=> 4-Chlorocatechol + NADP+ + H2O (R05441, EC 1.14.13.20). Catalysed by 2,4-dichlorophenol 6-monooxygenase: sle_04010.
* 3-(3-Hydroxyphenyl)propanoic acid => 3-(2,3-Dihydroxyphenyl)propanoate. 3-(3-Hydroxyphenyl)propanoic acid + Oxygen + NADH + H+ <=> 3-(2,3-Dihydroxyphenyl)propanoate + H2O + NAD+ (R06786, EC 1.14.13.127). Catalysed by 3-(3-hydroxy-phenyl)propionate hydroxylase: sle_19000.
* Phenylpropanoate => cis-3-(Carboxy-ethyl)-3,5-cyclo-hexadiene-1,2-diol. Phenylpropanoate + Oxygen + NADH + H+ <=> cis-3-(Carboxy-ethyl)-3,5-cyclo-hexadiene-1,2-diol + NAD+ (R06782, EC 1.14.12.19). Catalysed by 3-phenylpropionate/trans-cinnamate dioxygenase ferredoxin reductase component: sle_47430, sle_50330; 3-phenylpropionate/trans-cinnamate dioxygenase ferredoxin component: sle_52180.
* 1-Hydroxymethylnaphthalene => 1-Naphthaldehyde. 1-Hydroxymethylnaphthalene + NAD+ <=> 1-Naphthaldehyde + NADH + H+ (R06917, EC 1.1.1.1). Catalysed by S-(hydroxymethyl)glutathione dehydrogenase / alcohol dehydrogenase: sle_54110; alcohol dehydrogenase, propanol-preferring: sle_65540.
* (2-Naphthyl)methanol => 2-Naphthaldehyde. (2-Naphthyl)methanol + NAD+ <=> 2-Naphthaldehyde + NADH + H+ (R06927, EC 1.1.1.1). Catalysed by S-(hydroxymethyl)glutathione dehydrogenase / alcohol dehydrogenase: sle_54110; alcohol dehydrogenase, propanol-preferring: sle_65540.
* 2-Bromomaleylacetate => 2-Maleylacetate. 2-Bromomaleylacetate + NADH + H+ <=> 2-Maleylacetate + NAD+ + Bromide (R07781, EC 1.3.1.32). Catalysed by maleylacetate reductase: sle_04020.
